Transport reactions in Homo sapiens (part 20 of 21)
Subsystem of blankName (saracardoso/Metabolic_Models), a genome-scale metabolic model of Homo sapiens. It holds 4034 reactions and 586 genes.

- 15(S)-HEPE [extracellular] => 15(S)-HEPE [cytosol]. Transport of 15(S)-HEPE, Diffusion, no gene assigned. PMID 17494091, 17164132, 8593700.
- 14,15-DiHETE [cytosol] + ATP [cytosol] + H2O [cytosol] => ADP [cytosol] + H+ [cytosol] + Pi [cytosol] + 14,15-DiHETE [extracellular]. Transport of 14, 15-DIHETE, Active Transport, no gene assigned. PMID 24653705, 9831619, 5555776, 23104810. Closed in the default model.
- 14,15-DiHETE [extracellular] => 14,15-DiHETE [cytosol]. Transport of 14, 15-DIHETE, Diffusion, no gene assigned. PMID 17494091, 17164132, 8593700.
- chloride [extracellular] + malonate [cytosol] => chloride [cytosol] + malonate [extracellular]. Malonate Transport, Antiport with Chloride, no gene assigned. PMID 3627105. Closed in the default model.
- P-Cresol Sulfate [cytosol] => P-Cresol Sulfate [extracellular]. Secretion of P-Cresol Sulfate, no gene assigned. PMID 21343587. Closed in the default model.
- P-Cresol Sulfate [extracellular] => P-Cresol Sulfate [cytosol]. Uptake of P-Cresol Sulfate, no gene assigned. PMID 21343587. Closed in the default model.
- 3-Hydroxycinnamic Acid [extracellular] => 3-Hydroxycinnamic Acid [cytosol]. 3-Hydroxycinnamic Acid Uptake, no gene assigned. PMID 12904817. Closed in the default model.
- 3-Hydroxycinnamic Acid [cytosol] => 3-Hydroxycinnamic Acid [extracellular]. 3-Hydroxycinanmic Acid Secretion, no gene assigned. PMID 12904817. Closed in the default model.
- 3-Hydroxyphenylpropionic Acid (3-Hppa) [extracellular] => 3-Hydroxyphenylpropionic Acid (3-Hppa) [cytosol]. 3-Hydroxyphenylpropionic Acid Uptake, no gene assigned. PMID 12904817, 12663291. Closed in the default model.
- 3-Hydroxyphenylpropionic Acid (3-Hppa) [cytosol] => 3-Hydroxyphenylpropionic Acid (3-Hppa) [extracellular]. 3-Hydroxyphenylpropionic Acid Secretion, no gene assigned. PMID 12904817, 12663291. Closed in the default model.
- normetanephrine [extracellular] => normetanephrine [cytosol]. Transport of L-Normetanephrine, no gene assigned. PMID 24870542. Closed in the default model.
- 2 ATP [cytosol] + 2 H2O [cytosol] + 3 normetanephrine [cytosol] => 2 ADP [cytosol] + 2 H+ [cytosol] + 2 Pi [cytosol] + 3 normetanephrine [extracellular]. L-Normetanephrine Seceretion via Secretory Vesicle (ATP Driven), no gene assigned. PMID 21749716.
- H+ [extracellular] + N-acetylneuraminate [extracellular] => H+ [cytosol] + N-acetylneuraminate [cytosol]. N-Acetylneuraminate Proton Symport (EC 3.1.4.12), no gene assigned. PMID 21749716. Closed in the default model.
- N-acetylneuraminate [cytosol] => N-acetylneuraminate [extracellular]. N-Acetylneuraminate Export, no gene assigned. PMID 25901891. Closed in the default model.
- PI pool [cytosol] => PI pool [extracellular]. Transport of 1-Phosphatidyl-1D-Myo-Inositol, no gene assigned. PMID 8145081. Closed in the default model.
- PI pool [extracellular] => PI pool [cytosol]. Transport of 1-Phosphatidyl-1D-Myo-Inositol, Vescicular (EC 3.6.3.44, 3.6.3.1), no gene assigned. PMID 10856719.
- 1-Palmitoylglycerophosphoinositol [cytosol] => 1-Palmitoylglycerophosphoinositol [extracellular]. Transport of 1-Palmitoylglycerophosphoinositol, no gene assigned. PMID 8145081. Closed in the default model.
- 1-Palmitoylglycerophosphoinositol [extracellular] => 1-Palmitoylglycerophosphoinositol [cytosol]. Transport of 1-Palmitoylglycerophosphoinositol, Vescicular, no gene assigned. PMID 10856719. Closed in the default model.
- 1-Arachidonoylglycerophosphoinositol [cytosol] => 1-Arachidonoylglycerophosphoinositol [extracellular]. Transport of 1-Arachidonoylglycerophosphoinositol, no gene assigned. PMID 8145081. Closed in the default model.
- 1-Arachidonoylglycerophosphoinositol [extracellular] => 1-Arachidonoylglycerophosphoinositol [cytosol]. Transport of 1-Arachidonoylglycerophosphoinositol, Vescicular, no gene assigned. PMID 10856719. Closed in the default model.
- 1-Stearoylglycerophosphoinositol [cytosol] => 1-Stearoylglycerophosphoinositol [extracellular]. Transport of 1-Stearoylglycerophosphoinositol, no gene assigned. PMID 8145081. Closed in the default model.
- 1-Stearoylglycerophosphoinositol [extracellular] => 1-Stearoylglycerophosphoinositol [cytosol]. Transport of 1-Stearoylglycerophosphoinositol, Vescicular, no gene assigned. PMID 10856719. Closed in the default model.
- ATP [cytosol] + H2O [cytosol] + 1-Docosahexenoylglycerophosphocholine (Delta 4, 7, 10, 13, 16, 19), Sn1-Lpc (22:6) [cytosol] => ADP [cytosol] + H+ [cytosol] + Pi [cytosol] + 1-Docosahexenoylglycerophosphocholine (Delta 4, 7, 10, 13, 16, 19), Sn1-Lpc (22:6) [extracellular]. Transport of 1-Docosahexenoylglycerophosphocholine (Delta 4, 7, 10, 13, 16, 19), Sn1-Lpc (22:6) (EC 3.6.3.44, 3.6.3.1), encoded by ABCB4 or ATP8B1 or ATP8B2 or ABCA1 or ATP10A. PMID 9070263, 11355874, 25947375. Closed in the default model.
- 1-Docosahexenoylglycerophosphocholine (Delta 4, 7, 10, 13, 16, 19), Sn1-Lpc (22:6) [extracellular] => 1-Docosahexenoylglycerophosphocholine (Delta 4, 7, 10, 13, 16, 19), Sn1-Lpc (22:6) [cytosol]. Transport of 1-Docosahexenoylglycerophosphocholine (Delta 4, 7, 10, 13, 16, 19), Sn1-Lpc (22:6), Vescicular (EC 3.6.3.44, 3.6.3.1), no gene assigned. PMID 10856719. Closed in the default model.
- ATP [cytosol] + H2O [cytosol] + 2-Linoleoylglycerophosphocholine [cytosol] => ADP [cytosol] + H+ [cytosol] + Pi [cytosol] + 2-Linoleoylglycerophosphocholine [extracellular]. Transport of 2-Linoleoylglycerophosphocholine (EC 3.6.3.44, 3.6.3.1), encoded by ABCB4 or ATP8B1 or ATP8B2 or ABCA1 or ATP10A. PMID 9070263, 11355874, 25947375. Closed in the default model.
- 2-Linoleoylglycerophosphocholine [extracellular] => 2-Linoleoylglycerophosphocholine [cytosol]. Transport of 2-Linoleoylglycerophosphocholine, Vescicular, no gene assigned. PMID 10856719. Closed in the default model.
- ATP [cytosol] + H2O [cytosol] + 2-Oleoylglycerophosphocholine [cytosol] => ADP [cytosol] + H+ [cytosol] + Pi [cytosol] + 2-Oleoylglycerophosphocholine [extracellular]. Transport of 2-Oleoylglycerophosphocholine (EC 3.6.3.44, 3.6.3.1), encoded by ABCB4 or ATP8B1 or ATP8B2 or ABCA1 or ATP10A. PMID 9070263, 11355874, 25947375. Closed in the default model.
- 2-Oleoylglycerophosphocholine [extracellular] => 2-Oleoylglycerophosphocholine [cytosol]. Transport of 2-Oleoylglycerophosphocholine, Vescicular, no gene assigned. PMID 10856719. Closed in the default model.
- ATP [cytosol] + H2O [cytosol] + 2-Stearoylglycerophosphocholine [cytosol] => ADP [cytosol] + H+ [cytosol] + Pi [cytosol] + 2-Stearoylglycerophosphocholine [extracellular]. Transport of 2-Stearoylglycerophosphocholine (EC 3.6.3.44, 3.6.3.1), encoded by ABCB4 or ATP8B1 or ATP8B2 or ABCA1 or ATP10A. PMID 9070263, 11355874, 25947375. Closed in the default model.
- 2-Stearoylglycerophosphocholine [extracellular] => 2-Stearoylglycerophosphocholine [cytosol]. Transport of 2-Stearoylglycerophosphocholine, Vescicular, no gene assigned. PMID 10856719. Closed in the default model.
- ATP [cytosol] + H2O [cytosol] + 1-Arachidonoyl-Glycero-3-Phosphocholine [cytosol] => ADP [cytosol] + H+ [cytosol] + Pi [cytosol] + 1-Arachidonoyl-Glycero-3-Phosphocholine [extracellular]. Transport of 1-Arachidonoyl-Glycero-3-Phosphocholine (EC 3.6.3.44, 3.6.3.1), encoded by ABCB4 or ATP8B1 or ATP8B2 or ABCA1 or ATP10A. PMID 9070263, 11355874, 25947375. Closed in the default model.
- 1-Arachidonoyl-Glycero-3-Phosphocholine [extracellular] => 1-Arachidonoyl-Glycero-3-Phosphocholine [cytosol]. Transport of 1-Arachidonoyl-Glycero-3-Phosphocholine, Vescicular, no gene assigned. PMID 10856719. Closed in the default model.
- ATP [cytosol] + H2O [cytosol] + 1-Docosahexaenoylglycerophosphocholine [cytosol] => ADP [cytosol] + H+ [cytosol] + Pi [cytosol] + 1-Docosahexaenoylglycerophosphocholine [extracellular]. Transport of 1-Docosahexaenoylglycerophosphocholine (EC 3.6.3.44, 3.6.3.1), encoded by ABCB4 or ATP8B1 or ATP8B2 or ABCA1 or ATP10A. PMID 9070263, 11355874, 25947375. Closed in the default model.
- 1-Docosahexaenoylglycerophosphocholine [extracellular] => 1-Docosahexaenoylglycerophosphocholine [cytosol]. Transport of 1-Docosahexaenoylglycerophosphocholine, Vescicular, no gene assigned. PMID 10856719. Closed in the default model.
- ATP [cytosol] + H2O [cytosol] + 1-Eicosadienoylglycerophosphocholine (Delta 11,14) [cytosol] => ADP [cytosol] + H+ [cytosol] + Pi [cytosol] + 1-Eicosadienoylglycerophosphocholine (Delta 11,14) [extracellular]. Transport of 1-Eicosadienoylglycerophosphocholine (Delta 11, 14) (EC 3.6.3.44, 3.6.3.1), encoded by ABCB4 or ATP8B1 or ATP8B2 or ABCA1 or ATP10A. PMID 9070263, 11355874, 25947375. Closed in the default model.
- 1-Eicosadienoylglycerophosphocholine (Delta 11,14) [extracellular] => 1-Eicosadienoylglycerophosphocholine (Delta 11,14) [cytosol]. Transport of 1-Eicosadienoylglycerophosphocholine (Delta 11, 14), Vescicular, no gene assigned. PMID 10856719. Closed in the default model.
- ATP [cytosol] + H2O [cytosol] + 1-Eicosatrienoylglycerophosphocholine (Delta 11, 14, 17) [cytosol] => ADP [cytosol] + H+ [cytosol] + Pi [cytosol] + 1-Eicosatrienoylglycerophosphocholine (Delta 11, 14, 17) [extracellular]. Transport of 1-Eicosatrienoylglycerophosphocholine (Delta 11, 14, 17) (EC 3.6.3.44, 3.6.3.1), encoded by ABCB4 or ATP8B1 or ATP8B2 or ABCA1 or ATP10A. PMID 9070263, 11355874, 25947375. Closed in the default model.
- 1-Eicosatrienoylglycerophosphocholine (Delta 11, 14, 17) [extracellular] => 1-Eicosatrienoylglycerophosphocholine (Delta 11, 14, 17) [cytosol]. Transport of 1-Eicosatrienoylglycerophosphocholine (Delta 11, 14, 17), Vescicular, no gene assigned. PMID 10856719. Closed in the default model.
- ATP [cytosol] + H2O [cytosol] + 1-Heptadecanoylglycerophosphocholine [cytosol] => ADP [cytosol] + H+ [cytosol] + Pi [cytosol] + 1-Heptadecanoylglycerophosphocholine [extracellular]. Transport of 1-Heptadecanoylglycerophosphocholine (EC 3.6.3.44, 3.6.3.1), encoded by ABCB4 or ATP8B1 or ATP8B2 or ABCA1 or ATP10A. PMID 9070263, 11355874, 25947375. Closed in the default model.
- 1-Heptadecanoylglycerophosphocholine [extracellular] => 1-Heptadecanoylglycerophosphocholine [cytosol]. Transport of 1-Heptadecanoylglycerophosphocholine, Vescicular, no gene assigned. PMID 10856719. Closed in the default model.
- ATP [cytosol] + H2O [cytosol] + 1-Linoleoylglycerophosphocholine (Delta 9,12) [cytosol] => ADP [cytosol] + H+ [cytosol] + Pi [cytosol] + 1-Linoleoylglycerophosphocholine (Delta 9,12) [extracellular]. Transport of 1-Linoleoylglycerophosphocholine (Delta 9, 12) (EC 3.6.3.44, 3.6.3.1), encoded by ABCB4 or ATP8B1 or ATP8B2 or ABCA1 or ATP10A. PMID 9070263, 11355874, 25947375. Closed in the default model.
- 1-Linoleoylglycerophosphocholine (Delta 9,12) [extracellular] => 1-Linoleoylglycerophosphocholine (Delta 9,12) [cytosol]. Transport of 1-Linoleoylglycerophosphocholine (Delta 9, 12), Vescicular (EC 3.6.3.44, 3.6.3.1), no gene assigned. PMID 10856719. Closed in the default model.
- ATP [cytosol] + H2O [cytosol] + 1-Myristoylglycerophosphocholine [cytosol] => ADP [cytosol] + H+ [cytosol] + Pi [cytosol] + 1-Myristoylglycerophosphocholine [extracellular]. Transport of 1-Myristoylglycerophosphocholine (EC 3.6.3.44, 3.6.3.1), encoded by ABCB4 or ATP8B1 or ATP8B2 or ABCA1 or ATP10A. PMID 9070263, 11355874, 25947375. Closed in the default model.
- 1-Myristoylglycerophosphocholine [extracellular] => 1-Myristoylglycerophosphocholine [cytosol]. Transport of 1-Myristoylglycerophosphocholine, Vescicular, no gene assigned. PMID 10856719. Closed in the default model.
- ATP [cytosol] + H2O [cytosol] + 1-Pentadecanoylglycerophosphocholine, Sn1-Lpc (15:0) [cytosol] => ADP [cytosol] + H+ [cytosol] + Pi [cytosol] + 1-Pentadecanoylglycerophosphocholine, Sn1-Lpc (15:0) [extracellular]. Transport of 1-Pentadecanoylglycerophosphocholine, Sn1-Lpc (15:0) (EC 3.6.3.44, 3.6.3.1), encoded by ABCB4 or ATP8B1 or ATP8B2 or ABCA1 or ATP10A. PMID 9070263, 11355874, 25947375. Closed in the default model.
- 1-Pentadecanoylglycerophosphocholine, Sn1-Lpc (15:0) [extracellular] => 1-Pentadecanoylglycerophosphocholine, Sn1-Lpc (15:0) [cytosol]. Transport of 1-Pentadecanoylglycerophosphocholine, Sn1-Lpc (15:0), Vescicular, no gene assigned. PMID 10856719. Closed in the default model.
- ATP [cytosol] + H2O [cytosol] + 1-Octadeca-Trienoylglycerophosphocholine, Sn1-Lpc (18:3, Delta 9, 12, 15) [cytosol] => ADP [cytosol] + H+ [cytosol] + Pi [cytosol] + 1-Octadeca-Trienoylglycerophosphocholine, Sn1-Lpc (18:3, Delta 9, 12, 15) [extracellular]. Transport of 1-Octadeca-Trienoylglycerophosphocholine, Sn1-Lpc (18:3, Delta 9, 12, 15) (EC 3.6.3.44, 3.6.3.1), encoded by ABCB4 or ATP8B1 or ATP8B2 or ABCA1 or ATP10A. PMID 9070263, 11355874, 25947375. Closed in the default model.
- 1-Octadeca-Trienoylglycerophosphocholine, Sn1-Lpc (18:3, Delta 9, 12, 15) [extracellular] => 1-Octadeca-Trienoylglycerophosphocholine, Sn1-Lpc (18:3, Delta 9, 12, 15) [cytosol]. Transport of 1-Octadeca-Trienoylglycerophosphocholine, Sn1-Lpc (18:3, Delta 9, 12, 15), Vescicular, no gene assigned. PMID 10856719. Closed in the default model.
- ATP [cytosol] + H2O [cytosol] + 1-Octadeca-Trienoylglycerophosphocholine, Sn1-Lpc (18:3, Delta 6, 9, 12) [cytosol] => ADP [cytosol] + H+ [cytosol] + Pi [cytosol] + 1-Octadeca-Trienoylglycerophosphocholine, Sn1-Lpc (18:3, Delta 6, 9, 12) [extracellular]. Transport of 1-Octadeca-Trienoylglycerophosphocholine, Sn1-Lpc (18:3, Delta 6, 9, 12) (EC 3.6.3.44, 3.6.3.1), encoded by ABCB4 or ATP8B1 or ATP8B2 or ABCA1 or ATP10A. PMID 9070263, 11355874, 25947375. Closed in the default model.
- 1-Octadeca-Trienoylglycerophosphocholine, Sn1-Lpc (18:3, Delta 6, 9, 12) [extracellular] => 1-Octadeca-Trienoylglycerophosphocholine, Sn1-Lpc (18:3, Delta 6, 9, 12) [cytosol]. Transport of 1-Octadeca-Trienoylglycerophosphocholine, Sn1-Lpc (18:3, Delta 6, 9, 12), Vescicular, no gene assigned. PMID 10856719. Closed in the default model.
- ATP [cytosol] + H2O [cytosol] + 1-Nonadecanoylglycerophosphocholine, Sn1-Lpc (19:0) [cytosol] => ADP [cytosol] + H+ [cytosol] + Pi [cytosol] + 1-Nonadecanoylglycerophosphocholine, Sn1-Lpc (19:0) [extracellular]. Transport of 1-NoNADecanoylglycerophosphocholine, Sn1-Lpc (19:0) (EC 3.6.3.44, 3.6.3.1), encoded by ABCB4 or ATP8B1 or ATP8B2 or ABCA1 or ATP10A. PMID 9070263, 11355874, 25947375. Closed in the default model.
- 1-Nonadecanoylglycerophosphocholine, Sn1-Lpc (19:0) [extracellular] => 1-Nonadecanoylglycerophosphocholine, Sn1-Lpc (19:0) [cytosol]. Transport of 1-NoNADecanoylglycerophosphocholine, Sn1-Lpc (19:0), Vescicular (EC 3.6.3.44, 3.6.3.1), no gene assigned. PMID 10856719. Closed in the default model.
- ATP [cytosol] + H2O [cytosol] + 1-Eicosenoylglycerophosphocholine (Delta 11) ,Sn1-Lpc (20:1) [cytosol] => ADP [cytosol] + H+ [cytosol] + Pi [cytosol] + 1-Eicosenoylglycerophosphocholine (Delta 11) ,Sn1-Lpc (20:1) [extracellular]. Transport of 1-Eicosenoylglycerophosphocholine (Delta 11) , Sn1-Lpc (20:1) (EC 3.6.3.44, 3.6.3.1), encoded by ABCB4 or ATP8B1 or ATP8B2 or ABCA1 or ATP10A. PMID 9070263, 11355874, 25947375. Closed in the default model.
- 1-Eicosenoylglycerophosphocholine (Delta 11) ,Sn1-Lpc (20:1) [extracellular] => 1-Eicosenoylglycerophosphocholine (Delta 11) ,Sn1-Lpc (20:1) [cytosol]. Transport of 1-Eicosenoylglycerophosphocholine (Delta 11) , Sn1-Lpc (20:1), Vescicular (EC 3.6.3.44, 3.6.3.1), no gene assigned. PMID 10856719. Closed in the default model.
- ATP [cytosol] + H2O [cytosol] + 1-Dihomo-Linolenoylglycerophosphocholine (20:3, Delta 8, 11, 14), Lysopc A C20:3 [cytosol] => ADP [cytosol] + H+ [cytosol] + Pi [cytosol] + 1-Dihomo-Linolenoylglycerophosphocholine (20:3, Delta 8, 11, 14), Lysopc A C20:3 [extracellular]. Transport of 1-Dihomo-Linolenoylglycerophosphocholine (20:3, Delta 8, 11, 14), Lysopc A C20:3 (EC 3.6.3.44, 3.6.3.1), encoded by ABCB4 or ATP8B1 or ATP8B2 or ABCA1 or ATP10A. PMID 9070263, 11355874, 25947375. Closed in the default model.
- 1-Dihomo-Linolenoylglycerophosphocholine (20:3, Delta 8, 11, 14), Lysopc A C20:3 [extracellular] => 1-Dihomo-Linolenoylglycerophosphocholine (20:3, Delta 8, 11, 14), Lysopc A C20:3 [cytosol]. Transport of 1-Dihomo-Linolenoylglycerophosphocholine (20:3, Delta 8, 11, 14), Lysopc A C20:3, Vescicular (EC 3.6.3.44, 3.6.3.1), no gene assigned. PMID 10856719. Closed in the default model.
- ATP [cytosol] + H2O [cytosol] + 1-Eicosatetraenoylglycerophosphocholine (Delta 8, 11, 14, 17), Sn1-Lpc (20:4) [cytosol] => ADP [cytosol] + H+ [cytosol] + Pi [cytosol] + 1-Eicosatetraenoylglycerophosphocholine (Delta 8, 11, 14, 17), Sn1-Lpc (20:4) [extracellular]. Transport of 1-Eicosatetraenoylglycerophosphocholine (Delta 8, 11, 14, 17), Sn1-Lpc (20:4) (EC 3.6.3.44, 3.6.3.1), encoded by ABCB4 or ATP8B1 or ATP8B2 or ABCA1 or ATP10A. PMID 9070263, 11355874, 25947375. Closed in the default model.
- 1-Eicosatetraenoylglycerophosphocholine (Delta 8, 11, 14, 17), Sn1-Lpc (20:4) [extracellular] => 1-Eicosatetraenoylglycerophosphocholine (Delta 8, 11, 14, 17), Sn1-Lpc (20:4) [cytosol]. Transport of 1-Eicosatetraenoylglycerophosphocholine (Delta 8, 11, 14, 17), Sn1-Lpc (20:4), Vescicular (EC 3.6.3.44, 3.6.3.1), no gene assigned. PMID 10856719. Closed in the default model.
- ATP [cytosol] + H2O [cytosol] + 1-Eicosapentenoylglycerophosphocholine (Delta 5, 8, 11, 14, 17), Sn1-Lpc (20:5) [cytosol] => ADP [cytosol] + H+ [cytosol] + Pi [cytosol] + 1-Eicosapentenoylglycerophosphocholine (Delta 5, 8, 11, 14, 17), Sn1-Lpc (20:5) [extracellular]. Transport of 1-Eicosapentenoylglycerophosphocholine (Delta 5, 8, 11, 14, 17), Sn1-Lpc (20:5) (EC 3.6.3.44, 3.6.3.1), encoded by ABCB4 or ATP8B1 or ATP8B2 or ABCA1 or ATP10A. PMID 9070263, 11355874, 25947375. Closed in the default model.
- 1-Eicosapentenoylglycerophosphocholine (Delta 5, 8, 11, 14, 17), Sn1-Lpc (20:5) [extracellular] => 1-Eicosapentenoylglycerophosphocholine (Delta 5, 8, 11, 14, 17), Sn1-Lpc (20:5) [cytosol]. Transport of 1-Eicosapentenoylglycerophosphocholine (Delta 5, 8, 11, 14, 17), Sn1-Lpc (20:5), Vescicular (EC 3.6.3.44, 3.6.3.1), no gene assigned. PMID 10856719. Closed in the default model.
- ATP [cytosol] + H2O [cytosol] + 1-Docosatetraenoylglycerophosphocholine (Delta 7, 10, 13, 16), Sn1-Lpc (22:4) [cytosol] => ADP [cytosol] + H+ [cytosol] + Pi [cytosol] + 1-Docosatetraenoylglycerophosphocholine (Delta 7, 10, 13, 16), Sn1-Lpc (22:4) [extracellular]. Transport of 1-Docosatetraenoylglycerophosphocholine (Delta 7, 10, 13, 16), Sn1-Lpc (22:4) (EC 3.6.3.44, 3.6.3.1), encoded by ABCB4 or ATP8B1 or ATP8B2 or ABCA1 or ATP10A. PMID 9070263, 11355874, 25947375. Closed in the default model.
- 1-Docosatetraenoylglycerophosphocholine (Delta 7, 10, 13, 16), Sn1-Lpc (22:4) [extracellular] => 1-Docosatetraenoylglycerophosphocholine (Delta 7, 10, 13, 16), Sn1-Lpc (22:4) [cytosol]. Transport of 1-Docosatetraenoylglycerophosphocholine (Delta 7, 10, 13, 16), Sn1-Lpc (22:4), Vescicular (EC 3.6.3.44, 3.6.3.1), no gene assigned. PMID 10856719. Closed in the default model.
- ATP [cytosol] + H2O [cytosol] + 1-Docosapentenoylglycerophosphocholine (Delta 7, 10, 13, 16, 19), Sn1-Lpc (22:5)-W3 [cytosol] => ADP [cytosol] + H+ [cytosol] + Pi [cytosol] + 1-Docosapentenoylglycerophosphocholine (Delta 7, 10, 13, 16, 19), Sn1-Lpc (22:5)-W3 [extracellular]. Transport of 1-Docosapentenoylglycerophosphocholine (Delta 7, 10, 13, 16, 19), Sn1-Lpc (22:5)-W3 (EC 3.6.3.44, 3.6.3.1), encoded by ABCB4 or ATP8B1 or ATP8B2 or ABCA1 or ATP10A. PMID 9070263, 11355874, 25947375. Closed in the default model.
- 1-Docosapentenoylglycerophosphocholine (Delta 7, 10, 13, 16, 19), Sn1-Lpc (22:5)-W3 [extracellular] => 1-Docosapentenoylglycerophosphocholine (Delta 7, 10, 13, 16, 19), Sn1-Lpc (22:5)-W3 [cytosol]. Transport of 1-Docosapentenoylglycerophosphocholine (Delta 7, 10, 13, 16, 19), Sn1-Lpc (22:5)-W3, Vescicular (EC 3.6.3.44, 3.6.3.1), no gene assigned. PMID 10856719. Closed in the default model.
- ATP [cytosol] + H2O [cytosol] + 1-Docosapentenoylglycerophosphocholine (Delta 4, 7, 10, 13, 16), Sn1-Lpc (22:5)-W6 [cytosol] => ADP [cytosol] + H+ [cytosol] + Pi [cytosol] + 1-Docosapentenoylglycerophosphocholine (Delta 4, 7, 10, 13, 16), Sn1-Lpc (22:5)-W6 [extracellular]. Transport of 1-Docosapentenoylglycerophosphocholine (Delta 4, 7, 10, 13, 16), Sn1-Lpc (22:5)-W6 (EC 3.6.3.44, 3.6.3.1), encoded by ABCB4 or ATP8B1 or ATP8B2 or ABCA1 or ATP10A. PMID 9070263, 11355874, 25947375. Closed in the default model.
- 1-Docosapentenoylglycerophosphocholine (Delta 4, 7, 10, 13, 16), Sn1-Lpc (22:5)-W6 [extracellular] => 1-Docosapentenoylglycerophosphocholine (Delta 4, 7, 10, 13, 16), Sn1-Lpc (22:5)-W6 [cytosol]. Transport of 1-Docosapentenoylglycerophosphocholine (Delta 4, 7, 10, 13, 16), Sn1-Lpc (22:5)-W6, Vescicular (EC 3.6.3.44, 3.6.3.1), no gene assigned. PMID 10856719. Closed in the default model.
- ATP [cytosol] + H2O [cytosol] + 1-Lignocericylglycerophosphocholine (24:0), Lysopc A C24 [cytosol] => ADP [cytosol] + H+ [cytosol] + Pi [cytosol] + 1-Lignocericylglycerophosphocholine (24:0), Lysopc A C24 [extracellular]. Transport of 1-Lignocericylglycerophosphocholine (24:0), Lysopc A C24 (EC 3.6.3.44, 3.6.3.1), encoded by ABCB4 or ATP8B1 or ATP8B2 or ABCA1 or ATP10A. PMID 9070263, 11355874, 25947375. Closed in the default model.
- 1-Lignocericylglycerophosphocholine (24:0), Lysopc A C24 [extracellular] => 1-Lignocericylglycerophosphocholine (24:0), Lysopc A C24 [cytosol]. Transport of 1-Lignocericylglycerophosphocholine (24:0), Lysopc A C24, Vescicular (EC 3.6.3.44, 3.6.3.1), no gene assigned. PMID 10856719. Closed in the default model.
- ATP [cytosol] + H2O [cytosol] + 1-Oleoylglycerophosphocholine (Delta 9) [cytosol] => ADP [cytosol] + H+ [cytosol] + Pi [cytosol] + 1-Oleoylglycerophosphocholine (Delta 9) [extracellular]. Transport of 1-Oleoylglycerophosphocholine (Delta 9) (EC 3.6.3.44, 3.6.3.1), encoded by ABCB4 or ATP8B1 or ATP8B2 or ABCA1 or ATP10A. PMID 9070263, 11355874, 25947375. Closed in the default model.
- 1-Oleoylglycerophosphocholine (Delta 9) [extracellular] => 1-Oleoylglycerophosphocholine (Delta 9) [cytosol]. Transport of 1-Oleoylglycerophosphocholine (Delta 9), Vescicular (EC 3.6.3.44, 3.6.3.1), no gene assigned. PMID 10856719. Closed in the default model.
- ATP [cytosol] + H2O [cytosol] + 1-Palmitoleoylglycerophosphocholine (Delta 9) [cytosol] => ADP [cytosol] + H+ [cytosol] + Pi [cytosol] + 1-Palmitoleoylglycerophosphocholine (Delta 9) [extracellular]. Transport of 1-Palmitoleoylglycerophosphocholine (Delta 9) (EC 3.6.3.44, 3.6.3.1), encoded by ABCB4 or ATP8B1 or ATP8B2 or ABCA1 or ATP10A. PMID 9070263, 11355874, 25947375. Closed in the default model.
- 1-Palmitoleoylglycerophosphocholine (Delta 9) [extracellular] => 1-Palmitoleoylglycerophosphocholine (Delta 9) [cytosol]. Transport of 1-Palmitoleoylglycerophosphocholine (Delta 9), Vescicular (EC 3.6.3.44, 3.6.3.1), no gene assigned. PMID 10856719. Closed in the default model.
- ATP [cytosol] + H2O [cytosol] + 1-Stearoylglycerophosphocholine [cytosol] => ADP [cytosol] + H+ [cytosol] + Pi [cytosol] + 1-Stearoylglycerophosphocholine [extracellular]. Transport of 1-Stearoylglycerophosphocholine (EC 3.6.3.44, 3.6.3.1), encoded by ABCB4 or ATP8B1 or ATP8B2 or ABCA1 or ATP10A. PMID 9070263, 11355874, 25947375. Closed in the default model.
- 1-Stearoylglycerophosphocholine [extracellular] => 1-Stearoylglycerophosphocholine [cytosol]. Transport of 1-Stearoylglycerophosphocholine, Vescicular (EC 3.6.3.44, 3.6.3.1), no gene assigned. PMID 10856719. Closed in the default model.
- ATP [cytosol] + H2O [cytosol] + 1-Didecanoylglycerophosphoethanolamine (C12:0 Pe) [cytosol] => ADP [cytosol] + H+ [cytosol] + Pi [cytosol] + 1-Didecanoylglycerophosphoethanolamine (C12:0 Pe) [extracellular]. Transport of 1-Didecanoylglycerophosphoethanolamine (C12:0 Pe) (EC 3.6.3.1), encoded by ATP11A or ATP11C. PMID 25947375. Closed in the default model.
- 1-Didecanoylglycerophosphoethanolamine (C12:0 Pe) [extracellular] => 1-Didecanoylglycerophosphoethanolamine (C12:0 Pe) [cytosol]. Transport of 1-Didecanoylglycerophosphoethanolamine (C12:0 Pe), Vescicular (EC 3.6.3.44, 3.6.3.1), no gene assigned. PMID 10856719. Closed in the default model.
- ATP [cytosol] + H2O [cytosol] + 1-Tridecanoylglycerophosphoethanolamine (C13:0 Pe) [cytosol] => ADP [cytosol] + H+ [cytosol] + Pi [cytosol] + 1-Tridecanoylglycerophosphoethanolamine (C13:0 Pe) [extracellular]. Transport of 1-Tridecanoylglycerophosphoethanolamine (C13:0 Pe) (EC 3.6.3.1), encoded by ATP11A or ATP11C. PMID 25947375. Closed in the default model.
- 1-Tridecanoylglycerophosphoethanolamine (C13:0 Pe) [extracellular] => 1-Tridecanoylglycerophosphoethanolamine (C13:0 Pe) [cytosol]. Transport of 1-Tridecanoylglycerophosphoethanolamine (C13:0 Pe), Vescicular (EC 3.6.3.44, 3.6.3.1), no gene assigned. PMID 10856719. Closed in the default model.
- ATP [cytosol] + H2O [cytosol] + 1-Myristoylglycerophosphoethanolamine (C14:0 Pe) [cytosol] => ADP [cytosol] + H+ [cytosol] + Pi [cytosol] + 1-Myristoylglycerophosphoethanolamine (C14:0 Pe) [extracellular]. Transport of 1-Myristoylglycerophosphoethanolamine (C14:0 Pe) (EC 3.6.3.1), encoded by ATP11A or ATP11C. PMID 25947375. Closed in the default model.
- 1-Myristoylglycerophosphoethanolamine (C14:0 Pe) [extracellular] => 1-Myristoylglycerophosphoethanolamine (C14:0 Pe) [cytosol]. Transport of 1-Myristoylglycerophosphoethanolamine (C14:0 Pe), Vescicular (EC 3.6.3.44, 3.6.3.1), no gene assigned. PMID 10856719. Closed in the default model.
- ATP [cytosol] + H2O [cytosol] + 1-Pentadecanoylglycerophosphoethanolamine (C15:0 Pe) [cytosol] => ADP [cytosol] + H+ [cytosol] + Pi [cytosol] + 1-Pentadecanoylglycerophosphoethanolamine (C15:0 Pe) [extracellular]. Transport of 1-Pentadecanoylglycerophosphoethanolamine (C15:0 Pe) (EC 3.6.3.1), encoded by ATP11A or ATP11C. PMID 25947375. Closed in the default model.
- 1-Pentadecanoylglycerophosphoethanolamine (C15:0 Pe) [extracellular] => 1-Pentadecanoylglycerophosphoethanolamine (C15:0 Pe) [cytosol]. Transport of 1-Pentadecanoylglycerophosphoethanolamine (C15:0 Pe), Vescicular (EC 3.6.3.44, 3.6.3.1), no gene assigned. PMID 10856719. Closed in the default model.
- ATP [cytosol] + H2O [cytosol] + 1-Hexadecenoylglycerophosphoethanolamine (C16:1 Pe, Delta 9) [cytosol] => ADP [cytosol] + H+ [cytosol] + Pi [cytosol] + 1-Hexadecenoylglycerophosphoethanolamine (C16:1 Pe, Delta 9) [extracellular]. Transport of 1-Hexadecenoylglycerophosphoethanolamine (C16:1 Pe, Delta 9) (EC 3.6.3.1), encoded by ATP11A or ATP11C. PMID 25947375. Closed in the default model.
- 1-Hexadecenoylglycerophosphoethanolamine (C16:1 Pe, Delta 9) [extracellular] => 1-Hexadecenoylglycerophosphoethanolamine (C16:1 Pe, Delta 9) [cytosol]. Transport of 1-Hexadecenoylglycerophosphoethanolamine (C16:1 Pe, Delta 9), Vescicular (EC 3.6.3.44, 3.6.3.1), no gene assigned. PMID 10856719. Closed in the default model.
- ATP [cytosol] + H2O [cytosol] + 1-Heptadecanoylglycerophosphoethanolamine (C17:0 Pe) [cytosol] => ADP [cytosol] + H+ [cytosol] + Pi [cytosol] + 1-Heptadecanoylglycerophosphoethanolamine (C17:0 Pe) [extracellular]. Transport of 1-Heptadecanoylglycerophosphoethanolamine (C17:0 Pe) (EC 3.6.3.1), encoded by ATP11A or ATP11C. PMID 25947375. Closed in the default model.
- 1-Heptadecanoylglycerophosphoethanolamine (C17:0 Pe) [extracellular] => 1-Heptadecanoylglycerophosphoethanolamine (C17:0 Pe) [cytosol]. Transport of 1-Heptadecanoylglycerophosphoethanolamine (C17:0 Pe), Vescicular (EC 3.6.3.44, 3.6.3.1), no gene assigned. PMID 10856719. Closed in the default model.
- ATP [cytosol] + H2O [cytosol] + 1-Eicosatrienoylglycerophosphoethanolamine (Delta 11, 14, 17), Lpe (20:3) [cytosol] => ADP [cytosol] + H+ [cytosol] + Pi [cytosol] + 1-Eicosatrienoylglycerophosphoethanolamine (Delta 11, 14, 17), Lpe (20:3) [extracellular]. 1-Eicosatrienoylglycerophosphoethanolamine (Delta 11, 14, 17), Lpe (20:3) (EC 3.6.3.1), encoded by ATP11A or ATP11C. PMID 25947375. Closed in the default model.
- 1-Eicosatrienoylglycerophosphoethanolamine (Delta 11, 14, 17), Lpe (20:3) [extracellular] => 1-Eicosatrienoylglycerophosphoethanolamine (Delta 11, 14, 17), Lpe (20:3) [cytosol]. 1-Eicosatrienoylglycerophosphoethanolamine (Delta 11, 14, 17), Lpe (20:3), Vescicular (EC 3.6.3.44, 3.6.3.1), no gene assigned. PMID 10856719. Closed in the default model.
- ATP [cytosol] + H2O [cytosol] + 1-Docosahexenoylglyceroethanolamine (Delta 4, 7, 10, 13, 16, 19), Lpe (22:6) [cytosol] => ADP [cytosol] + H+ [cytosol] + Pi [cytosol] + 1-Docosahexenoylglyceroethanolamine (Delta 4, 7, 10, 13, 16, 19), Lpe (22:6) [extracellular]. Transport of 1-Docosahexenoylglyceroethanolamine (Delta 4, 7, 10, 13, 16, 19), Lpe (22:6) (EC 3.6.3.1), encoded by ATP11A or ATP11C. PMID 25947375. Closed in the default model.
- 1-Docosahexenoylglyceroethanolamine (Delta 4, 7, 10, 13, 16, 19), Lpe (22:6) [extracellular] => 1-Docosahexenoylglyceroethanolamine (Delta 4, 7, 10, 13, 16, 19), Lpe (22:6) [cytosol]. Transport of 1-Docosahexenoylglyceroethanolamine (Delta 4, 7, 10, 13, 16, 19), Lpe (22:6), Vescicular (EC 3.6.3.44, 3.6.3.1), no gene assigned. PMID 10856719. Closed in the default model.
- ATP [cytosol] + H2O [cytosol] + 2-Linoleoylglycerophosphoethanolamine [cytosol] => ADP [cytosol] + H+ [cytosol] + Pi [cytosol] + 2-Linoleoylglycerophosphoethanolamine [extracellular]. Transport of 2-Linoleoylglycerophosphoethanolamine (EC 3.6.3.1), encoded by ATP11A or ATP11C. PMID 25947375. Closed in the default model.
- 2-Linoleoylglycerophosphoethanolamine [extracellular] => 2-Linoleoylglycerophosphoethanolamine [cytosol]. Transport of 2-Linoleoylglycerophosphoethanolamine, Vescicular (EC 3.6.3.44, 3.6.3.1), no gene assigned. PMID 10856719. Closed in the default model.
- ATP [cytosol] + H2O [cytosol] + 1-Arachidonoyl-Sn-Glycero-3-Phosphoethanolamine [cytosol] => ADP [cytosol] + H+ [cytosol] + Pi [cytosol] + 1-Arachidonoyl-Sn-Glycero-3-Phosphoethanolamine [extracellular]. Transport of 1-Arachidonoyl-Sn-Glycero-3-Phosphoethanolamine (EC 3.6.3.1), encoded by ATP11A or ATP11C. PMID 25947375. Closed in the default model.
- 1-Arachidonoyl-Sn-Glycero-3-Phosphoethanolamine [extracellular] => 1-Arachidonoyl-Sn-Glycero-3-Phosphoethanolamine [cytosol]. Transport of 1-Arachidonoyl-Sn-Glycero-3-Phosphoethanolamine, Vescicular (EC 3.6.3.44, 3.6.3.1), no gene assigned. PMID 10856719. Closed in the default model.
- ATP [cytosol] + H2O [cytosol] + 1-Dihomo-Linolenoylglycerophosphoethanolamine (20:3, Delta 8, 11, 14) [cytosol] => ADP [cytosol] + H+ [cytosol] + Pi [cytosol] + 1-Dihomo-Linolenoylglycerophosphoethanolamine (20:3, Delta 8, 11, 14) [extracellular]. Transport of 1-Dihomo-Linolenoylglycerophosphoethanolamine (20:3, Delta 8, 11, 14) (EC 3.6.3.1), encoded by ATP11A or ATP11C. PMID 25947375. Closed in the default model.
- 1-Dihomo-Linolenoylglycerophosphoethanolamine (20:3, Delta 8, 11, 14) [extracellular] => 1-Dihomo-Linolenoylglycerophosphoethanolamine (20:3, Delta 8, 11, 14) [cytosol]. Transport of 1-Dihomo-Linolenoylglycerophosphoethanolamine (20:3, Delta 8, 11, 14), Vescicular (EC 3.6.3.44, 3.6.3.1), no gene assigned. PMID 10856719. Closed in the default model.
- ATP [cytosol] + H2O [cytosol] + 1-Linoleoylglycerophosphoethanolamine (Delta 9,12) [cytosol] => ADP [cytosol] + H+ [cytosol] + Pi [cytosol] + 1-Linoleoylglycerophosphoethanolamine (Delta 9,12) [extracellular]. Transport of 1-Linoleoylglycerophosphoethanolamine (Delta 9, 12) (EC 3.6.3.1), encoded by ATP11A or ATP11C. PMID 25947375. Closed in the default model.
- 1-Linoleoylglycerophosphoethanolamine (Delta 9,12) [extracellular] => 1-Linoleoylglycerophosphoethanolamine (Delta 9,12) [cytosol]. Transport of 1-Linoleoylglycerophosphoethanolamine (Delta 9, 12), Vescicular (EC 3.6.3.44, 3.6.3.1), no gene assigned. PMID 10856719. Closed in the default model.
- ATP [cytosol] + H2O [cytosol] + 1-Palmitoylglycerophosphoethanolamine [cytosol] => ADP [cytosol] + H+ [cytosol] + Pi [cytosol] + 1-Palmitoylglycerophosphoethanolamine [extracellular]. Transport of 1-Palmitoylglycerophosphoethanolamine (EC 3.6.3.1), encoded by ATP11A or ATP11C. PMID 25947375. Closed in the default model.
- 1-Palmitoylglycerophosphoethanolamine [extracellular] => 1-Palmitoylglycerophosphoethanolamine [cytosol]. Transport of 1-Palmitoylglycerophosphoethanolamine, Vescicular (EC 3.6.3.1), no gene assigned. PMID 10856719. Closed in the default model.
- ATP [cytosol] + H2O [cytosol] + 1-Oleoylglycerophosphoethanolamine (Delta 9) [cytosol] => ADP [cytosol] + H+ [cytosol] + Pi [cytosol] + 1-Oleoylglycerophosphoethanolamine (Delta 9) [extracellular]. Transport of 1-Oleoylglycerophosphoethanolamine (Delta 9) (EC 3.6.3.1), encoded by ATP11A or ATP11C. PMID 25947375. Closed in the default model.
- 1-Oleoylglycerophosphoethanolamine (Delta 9) [extracellular] => 1-Oleoylglycerophosphoethanolamine (Delta 9) [cytosol]. Transport of 1-Oleoylglycerophosphoethanolamine (Delta 9), Vescicular (EC 3.6.3.1), no gene assigned. PMID 10856719. Closed in the default model.
- ATP [cytosol] + H2O [cytosol] + 1-Palmitoylglycerophosphocholine [cytosol] => ADP [cytosol] + H+ [cytosol] + Pi [cytosol] + 1-Palmitoylglycerophosphocholine [extracellular]. Transport of 1-Palmitoylglycerophosphocholine (EC 3.6.3.44, 3.6.3.1), encoded by ABCB4 or ATP8B1 or ATP8B2 or ABCA1 or ATP10A. PMID 9070263, 11355874, 25947375. Closed in the default model.
- 1-Palmitoylglycerophosphocholine [extracellular] => 1-Palmitoylglycerophosphocholine [cytosol]. Transport of 1-Palmitoylglycerophosphocholine, Vescicular (EC 3.6.3.44, 3.6.3.1), no gene assigned. PMID 10856719. Closed in the default model.
- ATP [cytosol] + H2O [cytosol] + 1-Stearoylglycerophosphoethanolamine [cytosol] => ADP [cytosol] + H+ [cytosol] + Pi [cytosol] + 1-Stearoylglycerophosphoethanolamine [extracellular]. Transport of 1-Stearoylglycerophosphoethanolamine (EC 3.6.3.1), encoded by ATP11A or ATP11C. PMID 25947375. Closed in the default model.
- 1-Stearoylglycerophosphoethanolamine [extracellular] => 1-Stearoylglycerophosphoethanolamine [cytosol]. Transport of 1-Stearoylglycerophosphoethanolamine, Vescicular (EC 3.6.3.1), no gene assigned. PMID 10856719. Closed in the default model.
- Sm (D18:0/24:1), Sphingomyelin [cytosol] => Sm (D18:0/24:1), Sphingomyelin [extracellular]. Transport of Sphingomyelin (D18:0/24:1), no gene assigned. Closed in the default model.
- Sm (D18:0/24:1), Sphingomyelin [extracellular] => Sm (D18:0/24:1), Sphingomyelin [cytosol]. Transport of Sphingomyelin (D18:0/24:1) Vescicular Transport (EC 3.6.3.1), no gene assigned. PMID 11581500, 10856719.
- ATP [cytosol] + H2O [cytosol] + Sm (D18:0/24:1), Sphingomyelin [cytosol] => ADP [cytosol] + H+ [cytosol] + Pi [cytosol] + Sm (D18:0/24:1), Sphingomyelin [extracellular]. Transport of Sphingomyelin (D18:0/24:1), Active Transport (EC 3.6.3.44), encoded by ABCB1 or ABCC1.
- Sm (D18:1/14:0), Sphingomyelin [cytosol] => Sm (D18:1/14:0), Sphingomyelin [extracellular]. Transport of Sphingomyelin (D18:1/14:0), no gene assigned. Closed in the default model.
- Sm (D18:1/14:0), Sphingomyelin [extracellular] => Sm (D18:1/14:0), Sphingomyelin [cytosol]. Transport of Sphingomyelin (D18:1/14:0), Vescicular Transport (EC 3.6.3.1), no gene assigned. PMID 11581500, 10856719.
- ATP [cytosol] + H2O [cytosol] + Sm (D18:1/14:0), Sphingomyelin [cytosol] => ADP [cytosol] + H+ [cytosol] + Pi [cytosol] + Sm (D18:1/14:0), Sphingomyelin [extracellular]. Transport of Sphingomyelin (D18:1/14:0), Active Transport (EC 3.6.3.44), encoded by ABCB1 or ABCC1.
- Sm (D18:1/15:0), Sphingomyelin [cytosol] => Sm (D18:1/15:0), Sphingomyelin [extracellular]. Transport of Sphingomyelin (D18:1/15:0), no gene assigned. Closed in the default model.
- Sm (D18:1/15:0), Sphingomyelin [extracellular] => Sm (D18:1/15:0), Sphingomyelin [cytosol]. Transport of Sphingomyelin (D18:1/15:0), Vescicular Transport (EC 3.6.3.1), no gene assigned. PMID 11581500, 10856719.
- ATP [cytosol] + H2O [cytosol] + Sm (D18:1/15:0), Sphingomyelin [cytosol] => ADP [cytosol] + H+ [cytosol] + Pi [cytosol] + Sm (D18:1/15:0), Sphingomyelin [extracellular]. Transport of Sphingomyelin (D18:1/15:0), Active Transport (EC 3.6.3.44), encoded by ABCB1 or ABCC1.
- Sm (D18:1/16:0), Sphingomyelin [cytosol] => Sm (D18:1/16:0), Sphingomyelin [extracellular]. Transport of Sphingomyelin (D18:1/16:0), no gene assigned. Closed in the default model.
- Sm (D18:1/16:0), Sphingomyelin [extracellular] => Sm (D18:1/16:0), Sphingomyelin [cytosol]. Transport of Sphingomyelin (D18:1/16:0), Vescicular Transport (EC 3.6.3.1), no gene assigned. PMID 11581500, 10856719.